A KEGG organism pathway
Organism: Vibrio nigripulchritudo (Prokaryotes > Bacteria > other Gammaproteobacteria > Vibrio) (part 3 of 3)
Derived from the reference map by orthology, which does not show that the pathway is active here.

## Further reactions
- Phosphatidate <=> 1-Acyl-sn-glycerol 3-phosphate. Phosphatidate + CoA <=> 1-Acyl-sn-glycerol 3-phosphate + Acyl-CoA (R02241, EC 2.3.1.51). Catalysed by 1-acyl-sn-glycerol-3-phosphate acyltransferase: plsC (VIBNI_A2965).
- 1,2-Diacyl-sn-glycerol <=> Phosphatidate. ATP + 1,2-Diacyl-sn-glycerol <=> ADP + Phosphatidate (R02240, EC 2.7.1.107). Catalysed by diacylglycerol kinase (ATP): dgkA (VIBNI_B1587).
- ADP <=> ATP. ATP + NDP <=> ADP + Nucleoside triphosphate (R00331, EC 2.7.4.6). Catalysed by nucleoside-diphosphate kinase: ndk (VIBNI_A2779).
- L-Glutamate 5-semialdehyde <=> L-Glutamyl 5-phosphate. L-Glutamate 5-semialdehyde + Orthophosphate + NADP+ <=> L-Glutamyl 5-phosphate + NADPH + H+ (R03313, EC 1.2.1.41). Catalysed by glutamate-5-semialdehyde dehydrogenase: proA (VIBNI_A0651).
- N-Acetyl-L-glutamate 5-semialdehyde <=> N-Acetyl-L-glutamate 5-phosphate. N-Acetyl-L-glutamate 5-semialdehyde + Orthophosphate + NADP+ <=> N-Acetyl-L-glutamate 5-phosphate + NADPH + H+ (R03443, EC 1.2.1.38). Catalysed by N-acetyl-gamma-glutamyl-phosphate reductase: argC (VIBNI_A3594).
- sn-Glycerol 3-phosphate <=> Glycerone phosphate. sn-Glycerol 3-phosphate + NAD+ <=> Glycerone phosphate + NADH + H+ (R00842, EC 1.1.1.94). Catalysed by glycerol-3-phosphate dehydrogenase (NAD(P)+): gpsA (VIBNI_A3625).
- sn-Glycerol 3-phosphate <=> Glycerone phosphate. sn-Glycerol 3-phosphate + NADP+ <=> Glycerone phosphate + NADPH + H+ (R00844, EC 1.1.1.94). Catalysed by glycerol-3-phosphate dehydrogenase (NAD(P)+): gpsA.
- sn-Glycerol 3-phosphate <=> Glycerone phosphate. sn-Glycerol 3-phosphate + FAD <=> Glycerone phosphate + FADH2 (R00848, EC 1.1.5.3). Catalysed by glycerol-3-phosphate dehydrogenase: glpD (VIBNI_B1710), VIBNI_B2107.
- sn-Glycerol 3-phosphate <=> 1-Acyl-sn-glycerol 3-phosphate. sn-Glycerol 3-phosphate + Acyl-CoA <=> 1-Acyl-sn-glycerol 3-phosphate + CoA (R00851, EC 2.3.1.15). Catalysed by glycerol-3-phosphate O-acyltransferase: plsB (VIBNI_A3359).
- sn-Glycerol 3-phosphate <=> 1-Acyl-sn-glycerol 3-phosphate. Acyl phosphate + sn-Glycerol 3-phosphate <=> 1-Acyl-sn-glycerol 3-phosphate + Orthophosphate (R12241, EC 2.3.1.275). Catalysed by acyl phosphate:glycerol-3-phosphate acyltransferase: plsY (VIBNI_A2864).
- D-Ribulose 5-phosphate <=> D-Xylulose 5-phosphate (R01529, EC 5.1.3.1). Catalysed by ribulose-phosphate 3-epimerase: rpe (VIBNI_A3576).
- 2-Polyprenyl-6-methoxyphenol <=> 2-Polyprenyl-6-methoxy-1,4-benzoquinone. 2-Polyprenyl-6-methoxyphenol + Oxygen <=> 2-Polyprenyl-6-methoxy-1,4-benzoquinone + H2O (R08773, EC 1.14.13.-). Catalysed by 2-octaprenyl-6-methoxyphenol hydroxylase: ubiH.
- 2-Polyprenyl-6-methoxy-1,4-benzoquinone <=> 2-Polyprenyl-3-methyl-6-methoxy-1,4-benzoquinone. 2-Polyprenyl-6-methoxy-1,4-benzoquinone + S-Adenosyl-L-methionine <=> 2-Polyprenyl-3-methyl-6-methoxy-1,4-benzoquinone + S-Adenosyl-L-homocysteine (R08774). Catalysed by demethylmenaquinone methyltransferase / 2-methoxy-6-polyprenyl-1,4-benzoquinol methylase: ubiE.
- 2-Polyprenyl-3-methyl-6-methoxy-1,4-benzoquinone <=> 2-Polyprenyl-3-methyl-5-hydroxy-6-methoxy-1,4-benzoquinone. 2-Polyprenyl-3-methyl-6-methoxy-1,4-benzoquinone + Reduced acceptor + Oxygen <=> 2-Polyprenyl-3-methyl-5-hydroxy-6-methoxy-1,4-benzoquinone + Acceptor + H2O (R08775, EC 1.14.13.-). Catalysed by 3-demethoxyubiquinol 3-hydroxylase: ubiF.
- D-Fructose 6-phosphate <=> D-Fructose 1,6-bisphosphate. ATP + D-Fructose 6-phosphate <=> ADP + D-Fructose 1,6-bisphosphate (R00756, EC 2.7.1.11). Catalysed by 6-phosphofructokinase 1: pfkA (VIBNI_A3252).
- D-Fructose 1,6-bisphosphate <=> Glycerone phosphate + D-Glyceraldehyde 3-phosphate (R01068, EC 4.1.2.13). Catalysed by fructose-bisphosphate aldolase, class II: fbaA (VIBNI_A0086), VIBNI_A0481, VIBNI_A2162.
- D-Glyceraldehyde 3-phosphate <=> Glycerone phosphate (R01015, EC 5.3.1.1). Catalysed by triosephosphate isomerase (TIM): tpiA (VIBNI_A3617).
- D-Glyceraldehyde 3-phosphate <=> 3-Phospho-D-glyceroyl phosphate. D-Glyceraldehyde 3-phosphate + Orthophosphate + NAD+ <=> 3-Phospho-D-glyceroyl phosphate + NADH + H+ (R01061, EC 1.2.1.12). Catalysed by glyceraldehyde 3-phosphate dehydrogenase (phosphorylating): gapA (VIBNI_A0840), VIBNI_A1515.
- D-Glyceraldehyde 3-phosphate + D-Fructose 6-phosphate <=> D-Erythrose 4-phosphate + D-Xylulose 5-phosphate. D-Fructose 6-phosphate + D-Glyceraldehyde 3-phosphate <=> D-Erythrose 4-phosphate + D-Xylulose 5-phosphate (R01067, EC 2.2.1.1). Catalysed by transketolase: tktA (VIBNI_A0082), VIBNI_A0439, VIBNI_A0440, VIBNI_A0676, VIBNI_A0677, tktA (VIBNI_B1015), VIBNI_B1537, VIBNI_B1538.
- D-Glyceraldehyde 3-phosphate + Sedoheptulose 7-phosphate <=> D-Xylulose 5-phosphate + D-Ribose 5-phosphate. Sedoheptulose 7-phosphate + D-Glyceraldehyde 3-phosphate <=> D-Ribose 5-phosphate + D-Xylulose 5-phosphate (R01641, EC 2.2.1.1). Catalysed by transketolase: tktA, VIBNI_A0439, VIBNI_A0440, VIBNI_A0676, VIBNI_A0677, VIBNI_B1537, VIBNI_B1538.
- D-Ribose 5-phosphate <=> 5-Phospho-alpha-D-ribose 1-diphosphate. ATP + D-Ribose 5-phosphate <=> AMP + 5-Phospho-alpha-D-ribose 1-diphosphate (R01049, EC 2.7.6.1). Catalysed by ribose-phosphate pyrophosphokinase: prs (VIBNI_A2684).
- D-Ribose 5-phosphate <=> D-Ribulose 5-phosphate (R01056, EC 5.3.1.6). Catalysed by ribose 5-phosphate isomerase A: rpiA (VIBNI_A0093), VIBNI_A1503; ribose 5-phosphate isomerase B: VIBNI_A0466.
- D-Glyceraldehyde 3-phosphate + Sedoheptulose 7-phosphate <=> D-Erythrose 4-phosphate + D-Fructose 6-phosphate. Sedoheptulose 7-phosphate + D-Glyceraldehyde 3-phosphate <=> D-Erythrose 4-phosphate + D-Fructose 6-phosphate (R08575, EC 2.2.1.2). Catalysed by transaldolase: talB (VIBNI_B1016).
- D-Fructose 6-phosphate <=> D-Fructose 1,6-bisphosphate. D-Fructose 1,6-bisphosphate + H2O <=> D-Fructose 6-phosphate + Orthophosphate (R00762, EC 3.1.3.11). Catalysed by fructose-1,6-bisphosphatase II: glpX (VIBNI_A3612); fructose-1,6-bisphosphatase I: fbp (VIBNI_A3060).
- L-2-Aminoadipate <=> 2-Oxoadipate. L-2-Aminoadipate + 2-Oxoglutarate <=> 2-Oxoadipate + L-Glutamate (R01939, EC 2.6.1.39). Catalysed by 2-aminoadipate transaminase: VIBNI_A1383.
- 2-Oxoadipate <=> Glutaryl-CoA. 2-Oxoadipate + CoA + NAD+ <=> Glutaryl-CoA + CO2 + NADH + H+ (R01933, EC 1.2.1.-). Catalysed by dihydrolipoyl dehydrogenase: lpd, VIBNI_A3589; 2-oxoglutarate dehydrogenase E2 component (dihydrolipoamide succinyltransferase): sucB.
- Indole <=> L-Tryptophan. L-Serine + Indole <=> L-Tryptophan + H2O (R00674, EC 4.2.1.20). Catalysed by tryptophan synthase alpha chain: trpA; tryptophan synthase beta chain: trpB.
- Urea <=> Urea-1-carboxylate. ATP + Urea + HCO3- <=> ADP + Orthophosphate + Urea-1-carboxylate (R00774, EC 6.3.4.6). Catalysed by urea/guanidine carboxylase: VIBNI_B0748.
- L-Arginine <=> L-Citrulline. L-Arginine + H2O <=> L-Citrulline + Ammonia (R00552, EC 3.5.3.6). Catalysed by arginine deiminase: arcA (VIBNI_A3123).
- Prephenate <=> 3-(4-Hydroxyphenyl)pyruvate. Prephenate + NAD+ <=> 3-(4-Hydroxyphenyl)pyruvate + CO2 + NADH + H+ (R01728, EC 1.3.1.12). Catalysed by chorismate mutase / prephenate dehydrogenase: tyrA.
- Isocitrate <=> Oxalosuccinate. Isocitrate + NADP+ <=> Oxalosuccinate + NADPH + H+ (R01899, EC 1.1.1.42). Catalysed by isocitrate dehydrogenase: icd (VIBNI_A2132).
- Oxalosuccinate <=> 2-Oxoglutarate. Oxalosuccinate <=> 2-Oxoglutarate + CO2 (R00268, EC 1.1.1.42). Catalysed by isocitrate dehydrogenase: icd.
- (S)-Malate <=> Fumarate. (S)-Malate <=> Fumarate + H2O (R01082, EC 4.2.1.2). Catalysed by fumarate hydratase, class I: VIBNI_A1980; fumarate hydratase, class II: fumC1 (VIBNI_B0982).
- D-Glucose 1-phosphate <=> alpha-D-Glucose 6-phosphate (R00959, EC 5.4.2.2). Catalysed by phosphoglucomutase: pgm (VIBNI_A2572).
- alpha-D-Glucose 6-phosphate <=> beta-D-Glucose 6-phosphate (R02739, EC 5.1.3.15, 5.3.1.9). Catalysed by glucose-6-phosphate 1-epimerase: VIBNI_A0839; glucose-6-phosphate isomerase: pgi (VIBNI_A3540); glucose-6-phosphate isomerase, archaeal: VIBNI_B1788.
- beta-D-Glucose 6-phosphate <=> D-Glucono-1,5-lactone 6-phosphate. beta-D-Glucose 6-phosphate + NADP+ <=> D-Glucono-1,5-lactone 6-phosphate + NADPH + H+ (R02736, EC 1.1.1.363, 1.1.1.49). Catalysed by glucose-6-phosphate 1-dehydrogenase: zwf (VIBNI_B1828).
- D-Glucono-1,5-lactone 6-phosphate <=> 6-Phospho-D-gluconate. D-Glucono-1,5-lactone 6-phosphate + H2O <=> 6-Phospho-D-gluconate (R02035, EC 3.1.1.31). Catalysed by 6-phosphogluconolactonase: pgl (VIBNI_B1827); 6-phosphogluconolactonase: VIBNI_A0246, VIBNI_A1904, VIBNI_A2690.
- 6-Phospho-D-gluconate <=> D-Ribulose 5-phosphate. 6-Phospho-D-gluconate + NADP+ <=> D-Ribulose 5-phosphate + CO2 + NADPH + H+ (R01528, EC 1.1.1.44). Catalysed by 6-phosphogluconate dehydrogenase: gnd (VIBNI_B0963), gnd (VIBNI_B1826).
- 6-Phospho-D-gluconate <=> D-Ribulose 5-phosphate. 6-Phospho-D-gluconate + NAD+ <=> D-Ribulose 5-phosphate + CO2 + NADH + H+ (R10221, EC 1.1.1.343). Catalysed by 6-phosphogluconate dehydrogenase: gnd.
- beta-D-Glucose 6-phosphate <=> D-Glucono-1,5-lactone 6-phosphate. beta-D-Glucose 6-phosphate + NAD+ <=> D-Glucono-1,5-lactone 6-phosphate + NADH + H+ (R10907, EC 1.1.1.363, 1.1.1.388). Catalysed by glucose-6-phosphate 1-dehydrogenase: zwf; NAD+ dependent glucose-6-phosphate dehydrogenase: VIBNI_B0433.
- alpha-D-Glucose 6-phosphate <=> beta-D-Fructose 6-phosphate (R02740, EC 5.3.1.9). Catalysed by glucose-6-phosphate isomerase: pgi; glucose-6-phosphate isomerase, archaeal: VIBNI_B1788.
- alpha-D-Glucose 6-phosphate <=> D-Fructose 6-phosphate (R13199, EC 5.3.1.9). Catalysed by glucose-6-phosphate isomerase: pgi; glucose-6-phosphate isomerase, archaeal: VIBNI_B1788.
- D-Glucose 1-phosphate <=> D-Glucose 6-phosphate (R08639, EC 5.4.2.2). Catalysed by phosphoglucomutase: pgm.
- D-Glucose 6-phosphate <=> D-Glucose. ATP + D-Glucose <=> ADP + D-Glucose 6-phosphate (R00299, EC 2.7.1.2). Catalysed by glucokinase: VIBNI_B0527.
- D-Gluconic acid <=> 6-Phospho-D-gluconate. ATP + D-Gluconic acid <=> ADP + 6-Phospho-D-gluconate (R01737, EC 2.7.1.12). Catalysed by gluconokinase: idnK (VIBNI_B0964).
- D-Glucose 6-phosphate <=> D-Fructose 6-phosphate (R00771, EC 5.3.1.9). Catalysed by glucose-6-phosphate isomerase: pgi; glucose-6-phosphate isomerase, archaeal: VIBNI_B1788.
- D-Glucose 6-phosphate <=> 1D-myo-Inositol 3-phosphate (R07324, EC 5.5.1.4). Catalysed by myo-inositol-1-phosphate synthase: ino (VIBNI_A3473).
- 1D-myo-Inositol 3-phosphate <=> myo-Inositol. 1D-myo-Inositol 3-phosphate + H2O <=> myo-Inositol + Orthophosphate (R01187, EC 3.1.3.25). Catalysed by myo-inositol-1(or 4)-monophosphatase: suhB (VIBNI_A2790).
- myo-Inositol <=> 2,4,6/3,5-Pentahydroxycyclohexanone. myo-Inositol + NAD+ <=> 2,4,6/3,5-Pentahydroxycyclohexanone + NADH + H+ (R01183, EC 1.1.1.18). Catalysed by myo-inositol 2-dehydrogenase / D-chiro-inositol 1-dehydrogenase: idhA (VIBNI_A2174).
- Starch <=> D-Glucose 1-phosphate. Starch + Orthophosphate <=> Amylose + D-Glucose 1-phosphate (R02111, EC 2.4.1.1). Catalysed by glycogen phosphorylase: malP (VIBNI_B1561); 4-alpha-glucanotransferase: malQ (VIBNI_B1560).
- Starch <=> Maltose + Dextrin. Starch <=> Dextrin + Maltose (R02112, EC 3.2.1.1). Catalysed by alpha-amylase: VIBNI_B0919, VIBNI_B1510.
- Maltodextrin <=> Maltose. Maltodextrin + H2O <=> Maltose (R11262, EC 3.2.1.1). Catalysed by alpha-amylase: VIBNI_B0919, VIBNI_B1510.
- L-Homoserine <=> O-Succinyl-L-homoserine. Succinyl-CoA + L-Homoserine <=> CoA + O-Succinyl-L-homoserine (R01777, EC 2.3.1.46). Catalysed by homoserine O-succinyltransferase/O-acetyltransferase: metA (VIBNI_A3039).
- O-Succinyl-L-homoserine <=> Succinate + L-Cystathionine. O-Succinyl-L-homoserine + L-Cysteine <=> L-Cystathionine + Succinate (R03260, EC 2.5.1.48). Catalysed by cystathionine gamma-synthase: metB (VIBNI_A3600).
- Succinate <=> Succinyl-CoA. ATP + Succinate + CoA <=> ADP + Orthophosphate + Succinyl-CoA (R00405, EC 6.2.1.5). Catalysed by succinyl-CoA synthetase alpha subunit: sucD (VIBNI_A2560); succinyl-CoA synthetase beta subunit: sucC (VIBNI_A2561).
- Succinate <=> Fumarate. Quinone + Succinate <=> Hydroquinone + Fumarate (R02164, EC 1.3.5.1). Catalysed by succinate dehydrogenase flavoprotein subunit: sdhA (VIBNI_A2565); succinate dehydrogenase iron-sulfur subunit: sdhB (VIBNI_A2564); succinate dehydrogenase cytochrome b subunit: sdhC (VIBNI_A2567); succinate dehydrogenase membrane anchor subunit: sdhD (VIBNI_A2566); succinate dehydrogenase flavoprotein subunit: frdA (VIBNI_A3236); succinate dehydrogenase iron-sulfur subunit: frdB (VIBNI_A3237); succinate dehydrogenase subunit C: frdC (VIBNI_A3238); succinate dehydrogenase subunit D: frdD (VIBNI_A3239).
- L-Threonine <=> Glycine. L-Threonine <=> Glycine + Acetaldehyde (R00751, EC 4.1.2.48). Catalysed by threonine aldolase: ltaE (VIBNI_B0913).
- L-Threonine <=> 2-Oxobutanoate. L-Threonine <=> 2-Oxobutanoate + Ammonia (R00996, EC 4.3.1.19). Catalysed by threonine dehydratase: ilvA.
- Fe-coproporphyrin III <=> Coproporphyrin III. Fe-coproporphyrin III + 2 H+ <=> Coproporphyrin III + Fe2+ (R11329, EC 4.99.1.9). Catalysed by protoporphyrin/coproporphyrin ferrochelatase: hemH.
- Aminofructose 6-phosphate <=> Iminoerythrose 4-phosphate. Aminofructose 6-phosphate + D-Ribose 5-phosphate <=> Iminoerythrose 4-phosphate + Sedoheptulose 7-phosphate (R06590, EC 2.2.1.1). Catalysed by transketolase: tktA, VIBNI_A0439, VIBNI_A0440, VIBNI_A0676, VIBNI_A0677, VIBNI_B1537, VIBNI_B1538.
- AMP <=> ADP. ATP + AMP <=> 2 ADP (R00127, EC 2.7.4.3). Catalysed by adenylate kinase: adk (VIBNI_A2600).
- IMP <=> 1-(5'-Phosphoribosyl)-5-formamido-4-imidazolecarboxamide. IMP + H2O <=> 1-(5'-Phosphoribosyl)-5-formamido-4-imidazolecarboxamide (R01127, EC 3.5.4.10). Catalysed by phosphoribosylaminoimidazolecarboxamide formyltransferase / IMP cyclohydrolase: purH (VIBNI_A3312).
- IMP <=> Xanthosine 5'-phosphate. IMP + NAD+ + H2O <=> Xanthosine 5'-phosphate + NADH + H+ (R01130, EC 1.1.1.205). Catalysed by IMP dehydrogenase: guaB (VIBNI_A2768).
- Xanthosine 5'-phosphate <=> Xanthine. Xanthosine 5'-phosphate + Diphosphate <=> Xanthine + 5-Phospho-alpha-D-ribose 1-diphosphate (R02142, EC 2.4.2.22, 2.4.2.8). Catalysed by hypoxanthine phosphoribosyltransferase: hpt (VIBNI_A0185); xanthine phosphoribosyltransferase: gpt (VIBNI_A0647).
- Xanthosine 5'-phosphate <=> Xanthosine. Xanthosine 5'-phosphate + H2O <=> Xanthosine + Orthophosphate (R02719, EC 3.1.3.5). Catalysed by 5'-nucleotidase: VIBNI_B1186; 5'/3'-nucleotidase: surE (VIBNI_A0134); 5'-nucleotidase / UDP-sugar diphosphatase: VIBNI_B0864.
- Xanthosine <=> Xanthine. Xanthosine + Orthophosphate <=> Xanthine + alpha-D-Ribose 1-phosphate (R02297, EC 2.4.2.1). Catalysed by purine-nucleoside phosphorylase: deoD (VIBNI_A0496), deoD (VIBNI_B1755); purine/pyrimidine-nucleoside phosphorylase: VIBNI_B1549.
- L-Asparagine <=> L-Aspartate. L-Asparagine + H2O <=> L-Aspartate + Ammonia (R00485, EC 3.5.1.1). Catalysed by L-asparaginase: ansA (VIBNI_A0845); L-asparaginase / beta-aspartyl-peptidase: iaaA (VIBNI_A3193).
- Sulfate <=> Adenylyl sulfate. ATP + Sulfate <=> Diphosphate + Adenylyl sulfate (R00529, EC 2.7.7.4). Catalysed by sulfate adenylyltransferase subunit 1: cysN (VIBNI_A3135); sulfate adenylyltransferase subunit 2: cysD (VIBNI_A3136).
- L-Asparagine <=> L-Aspartate. ATP + L-Aspartate + L-Glutamine + H2O <=> AMP + Diphosphate + L-Asparagine + L-Glutamate (R00578, EC 6.3.5.4). Catalysed by asparagine synthase (glutamine-hydrolysing): asnB (VIBNI_A2595).
- N-Acetylornithine <=> L-Ornithine. N-Acetylornithine + H2O <=> Acetate + L-Ornithine (R00669, EC 3.5.1.16). Catalysed by acetylornithine deacetylase: argE (VIBNI_A3595).
- Ethanol <=> Acetaldehyde. Ethanol + NAD+ <=> Acetaldehyde + NADH + H+ (R00754, EC 1.1.1.1). Catalysed by S-(hydroxymethyl)glutathione dehydrogenase / alcohol dehydrogenase: frmA (VIBNI_A0638); acetaldehyde dehydrogenase / alcohol dehydrogenase: adhE (VIBNI_A0888); alcohol dehydrogenase, propanol-preferring: adhT (VIBNI_A3310); alcohol dehydrogenase: adhB (VIBNI_B0861).
- 5-Phosphoribosylamine <=> 5-Phospho-alpha-D-ribose 1-diphosphate. 5-Phosphoribosylamine + Diphosphate + L-Glutamate <=> L-Glutamine + 5-Phospho-alpha-D-ribose 1-diphosphate + H2O (R01072, EC 2.4.2.14). Catalysed by amidophosphoribosyltransferase: purF (VIBNI_A0809).
- L-Leucine <=> 4-Methyl-2-oxopentanoate. L-Leucine + 2-Oxoglutarate <=> 4-Methyl-2-oxopentanoate + L-Glutamate (R01090, EC 2.6.1.42). Catalysed by branched-chain amino acid aminotransferase: ilvE.
- Butanoyl-CoA <=> Crotonoyl-CoA. Butanoyl-CoA + NAD+ <=> Crotonoyl-CoA + NADH + H+ (R01171, EC 1.3.1.44). Catalysed by enoyl-[acyl-carrier protein] reductase / trans-2-enoyl-CoA reductase (NAD+): VIBNI_A1108, VIBNI_B1183.
- alpha-D-Glucose <=> beta-D-Glucose (R01602, EC 5.1.3.3). Catalysed by aldose 1-epimerase: VIBNI_B0653, galM (VIBNI_B1377).
- beta-D-Glucose <=> beta-D-Glucose 6-phosphate. ATP + beta-D-Glucose <=> ADP + beta-D-Glucose 6-phosphate (R01600, EC 2.7.1.2). Catalysed by glucokinase: VIBNI_B0527.
- Apo-[acyl-carrier protein] <=> Acyl-carrier protein. CoA + Apo-[acyl-carrier protein] <=> Adenosine 3',5'-bisphosphate + Acyl-carrier protein (R01625, EC 2.7.8.7). Catalysed by holo-[acyl-carrier protein] synthase: acpS (VIBNI_A0118); enterobactin synthetase component D / holo-[acyl-carrier protein] synthase: VIBNI_B0631.
- alpha-D-Glucose <=> alpha-D-Glucose 6-phosphate. ATP + alpha-D-Glucose <=> ADP + alpha-D-Glucose 6-phosphate (R01786, EC 2.7.1.2). Catalysed by glucokinase: VIBNI_B0527.
- (S)-3-Hydroxybutanoyl-CoA <=> Acetoacetyl-CoA. (S)-3-Hydroxybutanoyl-CoA + NAD+ <=> Acetoacetyl-CoA + NADH + H+ (R01975, EC 1.1.1.35). Catalysed by 3-hydroxyacyl-CoA dehydrogenase / enoyl-CoA hydratase / 3-hydroxybutyryl-CoA epimerase: fadJ (VIBNI_A0766); 3-hydroxyacyl-CoA dehydrogenase / enoyl-CoA hydratase / 3-hydroxybutyryl-CoA epimerase / enoyl-CoA isomerase: fadB (VIBNI_A0032).
- N-Acetylornithine <=> N-Acetyl-L-glutamate 5-semialdehyde. N-Acetylornithine + 2-Oxoglutarate <=> N-Acetyl-L-glutamate 5-semialdehyde + L-Glutamate (R02283, EC 2.6.1.11). Catalysed by acetylornithine/N-succinyldiaminopimelate aminotransferase: aruC (VIBNI_A3556).
- Prunasin <=> Mandelonitrile. Prunasin + H2O <=> Mandelonitrile + D-Glucose (R02558, EC 3.2.1.21). Catalysed by beta-glucosidase: bglB.
- (R,R)-Butane-2,3-diol <=> (R)-Acetoin. (R,R)-Butane-2,3-diol + NAD+ <=> (R)-Acetoin + NADH + H+ (R02946, EC 1.1.1.4). Catalysed by meso-butanediol dehydrogenase / (S,S)-butanediol dehydrogenase / diacetyl reductase: VIBNI_A0671, VIBNI_B2088, VIBNI_B2142.
- Prunasin <=> Amygdalin. Prunasin + D-Glucose <=> Amygdalin + H2O (R02985, EC 3.2.1.21). Catalysed by beta-glucosidase: bglB.
- (S)-3-Hydroxybutanoyl-CoA <=> Crotonoyl-CoA. (S)-3-Hydroxybutanoyl-CoA <=> Crotonoyl-CoA + H2O (R03026, EC 4.2.1.150, 4.2.1.17). Catalysed by short-chain-enoyl-CoA hydratase: VIBNI_A1764; 3-hydroxyacyl-CoA dehydrogenase / enoyl-CoA hydratase / 3-hydroxybutyryl-CoA epimerase: fadJ; 3-hydroxyacyl-CoA dehydrogenase / enoyl-CoA hydratase / 3-hydroxybutyryl-CoA epimerase / enoyl-CoA isomerase: fadB.
- Links (S)-2-Methylbutanoyl-CoA and CoA. (S)-2-Methylbutanoyl-CoA + Enzyme N6-(dihydrolipoyl)lysine <=> CoA + [Dihydrolipoyllysine-residue (2-methylpropanoyl)transferase] S-(2-methylbutanoyl)dihydrolipoyllysine (R03174, EC 2.3.1.168). Catalysed by 2-oxoisovalerate dehydrogenase E2 component (dihydrolipoyl transacylase): bkdB (VIBNI_A0970).
- (S,S)-Butane-2,3-diol <=> (S)-Acetoin. (S,S)-Butane-2,3-diol + NAD+ <=> (S)-Acetoin + NADH + H+ (R03707, EC 1.1.1.76). Catalysed by meso-butanediol dehydrogenase / (S,S)-butanediol dehydrogenase / diacetyl reductase: VIBNI_A0671, VIBNI_B2088, VIBNI_B2142; meso-butanediol dehydrogenase / (S,S)-butanediol dehydrogenase / diacetyl reductase: VIBNI_B0411.
- 5-Phosphoribosylamine <=> 5'-Phosphoribosylglycinamide. ATP + 5-Phosphoribosylamine + Glycine <=> ADP + Orthophosphate + 5'-Phosphoribosylglycinamide (R04144, EC 6.3.4.13). Catalysed by phosphoribosylamine---glycine ligase: purD (VIBNI_A3313).
- 5'-Phosphoribosylglycinamide <=> 5'-Phosphoribosyl-N-formylglycinamide. 10-Formyltetrahydrofolate + 5'-Phosphoribosylglycinamide <=> Tetrahydrofolate + 5'-Phosphoribosyl-N-formylglycinamide (R04325, EC 2.1.2.2). Catalysed by phosphoribosylglycinamide formyltransferase 1: purN (VIBNI_A2471).
- 5'-Phosphoribosyl-N-formylglycinamide <=> 2-(Formamido)-N1-(5'-phosphoribosyl)acetamidine. ATP + 5'-Phosphoribosyl-N-formylglycinamide + L-Glutamine + H2O <=> ADP + Orthophosphate + 2-(Formamido)-N1-(5'-phosphoribosyl)acetamidine + L-Glutamate (R04463, EC 6.3.5.3). Catalysed by phosphoribosylformylglycinamidine synthase: purL (VIBNI_A0642).
- 2-(Formamido)-N1-(5'-phosphoribosyl)acetamidine <=> Aminoimidazole ribotide. ATP + 2-(Formamido)-N1-(5'-phosphoribosyl)acetamidine <=> ADP + Orthophosphate + Aminoimidazole ribotide (R04208, EC 6.3.3.1). Catalysed by phosphoribosylformylglycinamidine cyclo-ligase: purM (VIBNI_A2470).
- Aminoimidazole ribotide <=> 5-Carboxyamino-1-(5-phospho-D-ribosyl)imidazole. ATP + Aminoimidazole ribotide + HCO3- <=> ADP + Orthophosphate + 5-Carboxyamino-1-(5-phospho-D-ribosyl)imidazole (R07404, EC 6.3.4.18). Catalysed by 5-(carboxyamino)imidazole ribonucleotide synthase: VIBNI_A3831.
- 5-Carboxyamino-1-(5-phospho-D-ribosyl)imidazole <=> 1-(5-Phospho-D-ribosyl)-5-amino-4-imidazolecarboxylate (R07405, EC 5.4.99.18). Catalysed by 5-(carboxyamino)imidazole ribonucleotide mutase: purE (VIBNI_A3830).
- 1-(5-Phospho-D-ribosyl)-5-amino-4-imidazolecarboxylate <=> 1-(5'-Phosphoribosyl)-5-amino-4-(N-succinocarboxamide)-imidazole. ATP + 1-(5-Phospho-D-ribosyl)-5-amino-4-imidazolecarboxylate + L-Aspartate <=> ADP + Orthophosphate + 1-(5'-Phosphoribosyl)-5-amino-4-(N-succinocarboxamide)-imidazole (R04591, EC 6.3.2.6). Catalysed by phosphoribosylaminoimidazole-succinocarboxamide synthase: VIBNI_A1162.
- 1-(5'-Phosphoribosyl)-5-amino-4-(N-succinocarboxamide)-imidazole <=> 1-(5'-Phosphoribosyl)-5-amino-4-imidazolecarboxamide. 1-(5'-Phosphoribosyl)-5-amino-4-(N-succinocarboxamide)-imidazole <=> Fumarate + 1-(5'-Phosphoribosyl)-5-amino-4-imidazolecarboxamide (R04559, EC 4.3.2.2). Catalysed by adenylosuccinate lyase: purB (VIBNI_A2137).
- 1-(5'-Phosphoribosyl)-5-amino-4-imidazolecarboxamide <=> 1-(5'-Phosphoribosyl)-5-formamido-4-imidazolecarboxamide. 10-Formyltetrahydrofolate + 1-(5'-Phosphoribosyl)-5-amino-4-imidazolecarboxamide <=> Tetrahydrofolate + 1-(5'-Phosphoribosyl)-5-formamido-4-imidazolecarboxamide (R04560, EC 2.1.2.3). Catalysed by phosphoribosylaminoimidazolecarboxamide formyltransferase / IMP cyclohydrolase: purH.
- 5'-Phosphoribosylglycinamide <=> 5'-Phosphoribosyl-N-formylglycinamide. Formate + ATP + 5'-Phosphoribosylglycinamide <=> ADP + Orthophosphate + 5'-Phosphoribosyl-N-formylglycinamide (R06974, EC 6.3.1.21). Catalysed by phosphoribosylglycinamide formyltransferase 2: purT (VIBNI_A1414).
- (2S,3S)-3-Hydroxy-2-methylbutanoyl-CoA <=> 2-Methylacetoacetyl-CoA. (2S,3S)-3-Hydroxy-2-methylbutanoyl-CoA + NAD+ <=> 2-Methylacetoacetyl-CoA + NADH + H+ (R04203, EC 1.1.1.35). Catalysed by 3-hydroxyacyl-CoA dehydrogenase / enoyl-CoA hydratase / 3-hydroxybutyryl-CoA epimerase: fadJ; 3-hydroxyacyl-CoA dehydrogenase / enoyl-CoA hydratase / 3-hydroxybutyryl-CoA epimerase / enoyl-CoA isomerase: fadB.
- (2S,3S)-3-Hydroxy-2-methylbutanoyl-CoA <=> 2-Methylbut-2-enoyl-CoA. (2S,3S)-3-Hydroxy-2-methylbutanoyl-CoA <=> 2-Methylbut-2-enoyl-CoA + H2O (R04204, EC 4.2.1.17). Catalysed by 3-hydroxyacyl-CoA dehydrogenase / enoyl-CoA hydratase / 3-hydroxybutyryl-CoA epimerase: fadJ; 3-hydroxyacyl-CoA dehydrogenase / enoyl-CoA hydratase / 3-hydroxybutyryl-CoA epimerase / enoyl-CoA isomerase: fadB.
- 2-Octaprenyl-6-methoxy-1,4-benzoquinone <=> 2-Octaprenyl-3-methyl-6-methoxy-1,4-benzoquinone. 2-Octaprenyl-6-methoxy-1,4-benzoquinone + S-Adenosyl-L-methionine <=> 2-Octaprenyl-3-methyl-6-methoxy-1,4-benzoquinone + S-Adenosyl-L-homocysteine (R04990). Catalysed by demethylmenaquinone methyltransferase / 2-methoxy-6-polyprenyl-1,4-benzoquinol methylase: ubiE.
- 2-Octaprenyl-3-methyl-5-hydroxy-6-methoxy-1,4-benzoquinone <=> Ubiquinone-8. 2-Octaprenyl-3-methyl-5-hydroxy-6-methoxy-1,4-benzoquinone + S-Adenosyl-L-methionine <=> Ubiquinone-8 + S-Adenosyl-L-homocysteine (R05614, EC 2.1.1.64). Catalysed by 2-polyprenyl-6-hydroxyphenyl methylase / 3-demethylubiquinone-9 3-methyltransferase: ubiG.
- meso-2,3-Butanediol <=> (R)-Acetoin. meso-2,3-Butanediol + NAD+ <=> (R)-Acetoin + NADH + H+ (R10505, EC 1.1.1.-). Catalysed by meso-butanediol dehydrogenase / (S,S)-butanediol dehydrogenase / diacetyl reductase: VIBNI_A0671, VIBNI_B2088, VIBNI_B2142; meso-butanediol dehydrogenase / (S,S)-butanediol dehydrogenase / diacetyl reductase: VIBNI_B0411.
- UDP-glucose <=> D-Glucose 1-phosphate. UTP + D-Glucose 1-phosphate <=> Diphosphate + UDP-glucose (R00289, EC 2.7.7.9). Catalysed by UTP--glucose-1-phosphate uridylyltransferase: gtaB (VIBNI_A3031), gtaB (VIBNI_B1601).
- D-Fructose <=> D-Fructose 6-phosphate. ATP + D-Fructose <=> ADP + D-Fructose 6-phosphate (R00760, EC 2.7.1.4). Catalysed by fructokinase: scrK (VIBNI_B1118).
- Sucrose <=> D-Fructose. Sucrose + H2O <=> D-Fructose + D-Glucose (R00801, EC 3.2.1.20). Catalysed by alpha-glucosidase: VIBNI_A1184.
- (S)-3-Methyl-2-oxopentanoic acid + Enzyme N6-(lipoyl)lysine <=> [Dihydrolipoyllysine-residue (2-methylpropanoyl)transferase] S-(2-methylbutanoyl)dihydrolipoyllysine + CO2 (R04225, EC 1.2.4.4). Catalysed by 2-oxoisovalerate dehydrogenase E1 component subunit alpha: bkdA1 (VIBNI_A0968); 2-oxoisovalerate dehydrogenase E1 component subunit beta: bkdA2 (VIBNI_A0969).
- Enzyme N6-(dihydrolipoyl)lysine + NAD+ <=> Enzyme N6-(lipoyl)lysine + NADH + H+ (R07618, EC 1.8.1.4). Catalysed by dihydrolipoyl dehydrogenase: lpd, VIBNI_A3589.

## Other genes on the map
- glpE (VIBNI_A3734): Thiosulfate sulfurtransferase glpE [K02439; EC 2.8.1.1]
- plsX (VIBNI_A2364): Phosphate acyltransferase [K03621; EC 2.3.1.274]
- pvcB (VIBNI_A3570): PvcB protein [K22874; EC 1.14.20.9, 1.14.20.10]
- VIBNI_A0432: putative lipid carrier protein [K24843]

Name of this pathway: Biosynthesis of secondary metabolites - Vibrio nigripulchritudo
KEGG pathway vni01110

## Modules complete in this genome
- Valine/isoleucine biosynthesis, pyruvate => valine / 2-oxobutanoate => isoleucine (M00019)
- Cysteine biosynthesis, serine => cysteine (M00021)
- Shikimate pathway, phosphoenolpyruvate + erythrose-4P => chorismate (M00022)
- Tryptophan biosynthesis, chorismate => tryptophan (M00023)
- Phenylalanine biosynthesis, chorismate => phenylpyruvate => phenylalanine (M00024)
- Riboflavin biosynthesis, plants and bacteria, GTP => riboflavin/FMN/FAD (M00125)
- Histidine biosynthesis, PRPP => histidine (M00026)
- Glyoxylate cycle (M00012)
- Menaquinone biosynthesis, chorismate (+ polyprenyl-PP) => menaquinol (M00116)
- Ubiquinone biosynthesis, prokaryotes, chorismate (+ polyprenyl-PP) => ubiquinol (M00117)
- Threonine biosynthesis, aspartate => homoserine => threonine (M00018)
- Heme biosynthesis, plants and bacteria, glutamate => heme (M00121)
- Leucine biosynthesis, 2-oxoisovalerate => 2-oxoisocaproate (M00432)
- dTDP-L-Rha biosynthesis, Glc-1P => dTDP-L-Rha (M00793)
- Ubiquinone biosynthesis, O2-independent, prokaryotes, chorismate (+ polyprenyl-PP) => ubiquinol (M00989)

## Related pathways
- Glycolysis / Gluconeogenesis; Citrate cycle (TCA cycle); Pentose phosphate pathway; Ascorbate and aldarate metabolism; Ubiquinone and other terpenoid-quinone biosynthesis; Arginine biosynthesis; Purine metabolism; Alanine, aspartate and glutamate metabolism; Glycine, serine and threonine metabolism; Monobactam biosynthesis; Cysteine and methionine metabolism; Valine, leucine and isoleucine degradation; Valine, leucine and isoleucine biosynthesis; Lysine biosynthesis; Carbapenem biosynthesis; Histidine metabolism; Tryptophan metabolism; Phenylalanine, tyrosine and tryptophan biosynthesis; Novobiocin biosynthesis; Phosphonate and phosphinate metabolism; Cyanoamino acid metabolism; Starch and sucrose metabolism; Streptomycin biosynthesis; Polyketide sugar unit biosynthesis; Acarbose and validamycin biosynthesis; Glycerophospholipid metabolism; alpha-Linolenic acid metabolism; Glyoxylate and dicarboxylate metabolism; Butanoate metabolism; Riboflavin metabolism; Pantothenate and CoA biosynthesis; Porphyrin metabolism; Terpenoid backbone biosynthesis; Biosynthesis of various plant secondary metabolites; Biosynthesis of siderophore group nonribosomal peptides
